A KEGG organism pathway
Organism: Xylella fastidiosa 9a5c (Prokaryotes > Bacteria > other Gammaproteobacteria > Xylella)
Genes are placed on KEGG's reference pathway by orthology. The organism may not use every step.

Reaction sequence 1
1. D-Fructose 6-phosphate => D-Glucosamine 6-phosphate. L-Glutamine + D-Fructose 6-phosphate <=> L-Glutamate + D-Glucosamine 6-phosphate (R00768, EC 2.6.1.16). Catalysed by glutamine---fructose-6-phosphate transaminase (isomerizing): XF_0141, XF_1464.
2. D-Glucosamine 6-phosphate => alpha-D-Glucosamine 1-phosphate. alpha-D-Glucosamine 1-phosphate <=> D-Glucosamine 6-phosphate (R02060, EC 5.4.2.10). Catalysed by phosphoglucosamine mutase: XF_1468.
3. alpha-D-Glucosamine 1-phosphate => N-Acetyl-alpha-D-glucosamine 1-phosphate. Acetyl-CoA + alpha-D-Glucosamine 1-phosphate <=> CoA + N-Acetyl-alpha-D-glucosamine 1-phosphate (R05332, EC 2.3.1.157). Catalysed by bifunctional UDP-N-acetylglucosamine pyrophosphorylase / glucosamine-1-phosphate N-acetyltransferase: XF_1140.
4. N-Acetyl-alpha-D-glucosamine 1-phosphate => UDP-N-acetyl-alpha-D-glucosamine. UTP + N-Acetyl-alpha-D-glucosamine 1-phosphate <=> Diphosphate + UDP-N-acetyl-alpha-D-glucosamine (R00416, EC 2.7.7.23). Catalysed by bifunctional UDP-N-acetylglucosamine pyrophosphorylase / glucosamine-1-phosphate N-acetyltransferase: XF_1140.
5. UDP-N-acetyl-alpha-D-glucosamine => UDP-N-acetyl-3-(1-carboxyvinyl)-D-glucosamine. Phosphoenolpyruvate + UDP-N-acetyl-alpha-D-glucosamine <=> UDP-N-acetyl-3-(1-carboxyvinyl)-D-glucosamine + Orthophosphate (R00660, EC 2.5.1.7). Catalysed by UDP-N-acetylglucosamine 1-carboxyvinyltransferase: XF_1415.
6. UDP-N-acetyl-3-(1-carboxyvinyl)-D-glucosamine => UDP-N-acetylmuramate. UDP-N-acetylmuramate + NAD+ <=> UDP-N-acetyl-3-(1-carboxyvinyl)-D-glucosamine + NADH + H+ (R03191, EC 1.3.1.98). Catalysed by UDP-N-acetylmuramate dehydrogenase: XF_2572. Alternatively: UDP-N-acetylmuramate + NADP+ <=> UDP-N-acetyl-3-(1-carboxyvinyl)-D-glucosamine + NADPH + H+ (R03192, EC 1.3.1.98). Catalysed by UDP-N-acetylmuramate dehydrogenase: XF_2572.

Reaction sequence 2
1. D-Ribulose 5-phosphate => D-Arabinose 5-phosphate. D-Arabinose 5-phosphate <=> D-Ribulose 5-phosphate (R01530, EC 5.3.1.13). Catalysed by arabinose-5-phosphate isomerase: XF_1413.
2. D-Arabinose 5-phosphate => 3-Deoxy-D-manno-octulosonate 8-phosphate. 3-Deoxy-D-manno-octulosonate 8-phosphate + Orthophosphate <=> Phosphoenolpyruvate + D-Arabinose 5-phosphate + H2O (R03254, EC 2.5.1.55). Catalysed by 2-dehydro-3-deoxyphosphooctonate aldolase (KDO 8-P synthase): XF_1289.
3. 3-Deoxy-D-manno-octulosonate 8-phosphate => 3-Deoxy-D-manno-octulosonate. 3-Deoxy-D-manno-octulosonate 8-phosphate + H2O <=> 3-Deoxy-D-manno-octulosonate + Orthophosphate (R03350, EC 3.1.3.45). Catalysed by 3-deoxy-D-manno-octulosonate 8-phosphate phosphatase (KDO 8-P phosphatase): XF_1412.
4. 3-Deoxy-D-manno-octulosonate => CMP-3-deoxy-D-manno-octulosonate. CTP + 3-Deoxy-D-manno-octulosonate <=> Diphosphate + CMP-3-deoxy-D-manno-octulosonate (R03351, EC 2.7.7.38). Catalysed by 3-deoxy-manno-octulosonate cytidylyltransferase (CMP-KDO synthetase): XF_2299.

Reaction sequence 3
1. D-Glucose 1-phosphate => dTDP-glucose. dTTP + D-Glucose 1-phosphate <=> Diphosphate + dTDP-glucose (R02328, EC 2.7.7.24). Catalysed by glucose-1-phosphate thymidylyltransferase: XF_0256.
2. dTDP-glucose => dTDP-4-oxo-6-deoxy-D-glucose. dTDP-glucose <=> dTDP-4-oxo-6-deoxy-D-glucose + H2O (R06513, EC 4.2.1.46). Catalysed by dTDP-glucose 4,6-dehydratase: XF_0255.
3. dTDP-4-oxo-6-deoxy-D-glucose <=> dTDP-4-dehydro-beta-L-rhamnose (R06514, EC 5.1.3.13). Catalysed by dTDP-4-dehydrorhamnose 3,5-epimerase: XF_0257.
4. dTDP-4-dehydro-beta-L-rhamnose => dTDP-L-rhamnose. dTDP-L-rhamnose + NADP+ <=> dTDP-4-dehydro-beta-L-rhamnose + NADPH + H+ (R02777, EC 1.1.1.133). Catalysed by dTDP-4-dehydrorhamnose reductase: XF_0258.

Reaction sequence 4
1. 1,6-Anhydro-N-acetyl-beta-muramate => N-Acetylmuramic acid 6-phosphate. ATP + 1,6-Anhydro-N-acetyl-beta-muramate + H2O <=> ADP + N-Acetylmuramic acid 6-phosphate (R12755, EC 2.7.1.170). Catalysed by anhydro-N-acetylmuramic acid kinase: XF_0166.
2. N-Acetylmuramic acid 6-phosphate => N-Acetylmuramate. N-Acetylmuramic acid 6-phosphate + H2O <=> N-Acetylmuramate + Orthophosphate (R11785, EC 3.1.3.105). Catalysed by N-acetyl-D-muramate 6-phosphate phosphatase: XF_2470.
3. N-Acetylmuramate => N-Acetylmuramic acid alpha-1-phosphate. N-Acetylmuramate + ATP <=> N-Acetylmuramic acid alpha-1-phosphate + ADP (R11024, EC 2.7.1.221). Catalysed by N-acetylmuramate 1-kinase: XF_0592.
4. N-Acetylmuramic acid alpha-1-phosphate => UDP-N-acetylmuramate. N-Acetylmuramic acid alpha-1-phosphate + UTP <=> UDP-N-acetylmuramate + Diphosphate (R11025, EC 2.7.7.99). Catalysed by N-acetyl-alpha-D-muramate 1-phosphate uridylyltransferase: XF_0591.

Reaction sequence 5
1. alpha-D-Glucose => alpha-D-Glucose 6-phosphate. ATP + alpha-D-Glucose <=> ADP + alpha-D-Glucose 6-phosphate (R01786, EC 2.7.1.2). Catalysed by glucokinase: XF_1064, XF_1460.
2. alpha-D-Glucose 6-phosphate => D-Glucose 1-phosphate. D-Glucose 1-phosphate <=> alpha-D-Glucose 6-phosphate (R00959, EC 5.4.2.2). Catalysed by phosphomannomutase / phosphoglucomutase: XF_0260.
3. D-Glucose 1-phosphate => UDP-glucose. UTP + D-Glucose 1-phosphate <=> Diphosphate + UDP-glucose (R00289, EC 2.7.7.9). Catalysed by UTP--glucose-1-phosphate uridylyltransferase: XF_2432.

Reaction sequence 6
1. D-Fructose 6-phosphate <=> D-Mannose 6-phosphate. D-Mannose 6-phosphate <=> D-Fructose 6-phosphate (R00772, EC 5.3.1.8). Catalysed by mannose-1-phosphate guanylyltransferase / mannose-6-phosphate isomerase: XF_0259.
2. D-Mannose 6-phosphate <=> D-Mannose 1-phosphate (R01818, EC 5.4.2.8). Catalysed by phosphomannomutase / phosphoglucomutase: XF_0260.
3. D-Mannose 1-phosphate => GDP-mannose. GTP + D-Mannose 1-phosphate <=> Diphosphate + GDP-mannose (R00885, EC 2.7.7.13). Catalysed by mannose-1-phosphate guanylyltransferase / mannose-6-phosphate isomerase: XF_0259.

Reaction sequence 7
1. GDP-mannose => GDP-4-dehydro-6-deoxy-D-mannose. GDP-mannose <=> GDP-4-dehydro-6-deoxy-D-mannose + H2O (R00888, EC 4.2.1.47). Catalysed by GDPmannose 4,6-dehydratase: XF_0609.
2. GDP-4-dehydro-6-deoxy-D-mannose => GDP-6-deoxy-D-talose. GDP-6-deoxy-D-talose + NAD+ <=> GDP-4-dehydro-6-deoxy-D-mannose + NADH + H+ (R03396, EC 1.1.1.135). Catalysed by GDP-6-deoxy-D-talose 4-dehydrogenase: XF_0610. Alternatively: GDP-6-deoxy-D-talose + NADP+ <=> GDP-4-dehydro-6-deoxy-D-mannose + NADPH + H+ (R03398, EC 1.1.1.135). Catalysed by GDP-6-deoxy-D-talose 4-dehydrogenase: XF_0610.

Reaction sequence 8
1. UDP-glucose => UDP-glucuronate. UDP-glucose + H2O + 2 NAD+ <=> UDP-glucuronate + 2 NADH + 2 H+ (R00286, EC 1.1.1.22). Catalysed by UDPglucose 6-dehydrogenase: XF_1606.
2. UDP-glucuronate <=> UDP-D-galacturonate (R01385, EC 5.1.3.6). Catalysed by UDP-glucuronate 4-epimerase: XF_2279.

Reaction sequence 9 (genes listed for only part of it)
1. UDP-N-acetyl-alpha-D-glucosamine => UDP-N-acetyl-2-amino-2-deoxy-D-glucuronate. UDP-N-acetyl-alpha-D-glucosamine + 2 NAD+ + H2O <=> UDP-N-acetyl-2-amino-2-deoxy-D-glucuronate + 2 NADH + 2 H+ (R00421, EC 1.1.1.136). Catalysed by UDP-N-acetyl-D-glucosamine/UDP-N-acetyl-D-galactosamine dehydrogenase: XF_1183.
2. UDP-N-acetyl-2-amino-2-deoxy-D-glucuronate <=> UDP-N-acetyl-D-galactosaminuronic acid. Reaction R08706. No gene is listed for this step.
3. From the substrate of step 1: UDP-N-acetyl-alpha-D-glucosamine <=> UDP-N-acetyl-D-galactosamine. Reaction R00418. No gene is listed for this step.
4. UDP-N-acetyl-D-galactosamine => UDP-N-acetyl-D-galactosaminuronic acid. UDP-N-acetyl-D-galactosamine + 2 NAD+ + H2O <=> UDP-N-acetyl-D-galactosaminuronic acid + 2 NADH + 2 H+ (R06894, EC 1.1.1.-). Catalysed by UDP-N-acetyl-D-glucosamine/UDP-N-acetyl-D-galactosamine dehydrogenase: XF_1183.

Further reactions
UDP-glucuronate => UDP-D-xylose. UDP-glucuronate <=> UDP-D-xylose + CO2 (R01384, EC 4.1.1.35). Catalysed by UDP-glucuronate decarboxylase: XF_0611.
alpha-D-Glucose 6-phosphate <=> D-Fructose 6-phosphate (R13199, EC 5.3.1.9). Catalysed by glucose-6-phosphate isomerase: XF_0232.
N-Acetyl-D-glucosamine => N-Acetyl-alpha-D-glucosamine 1-phosphate. N-Acetyl-D-glucosamine + ATP <=> N-Acetyl-alpha-D-glucosamine 1-phosphate + ADP (R08968, EC 2.7.1.162, 2.7.1.-). Catalysed by N-acetylmuramate 1-kinase: XF_0592.
D-Fructose => D-Fructose 6-phosphate. ATP + D-Fructose <=> ADP + D-Fructose 6-phosphate (R00760, EC 2.7.1.4). Catalysed by fructokinase: XF_1610.

The pathway described above: Biosynthesis of nucleotide sugars - Xylella fastidiosa 9a5c
KEGG pathway xfa01250
Class: Pathway map

Modules complete in this genome
CMP-KDO biosynthesis, ribulose-5P => CMP-KDO (M00063)
UDP-Glc biosynthesis, Glc => UDP-Glc (M00549)
dTDP-L-Rha biosynthesis, Glc-1P => dTDP-L-Rha (M00793)
UDP-GlcNAc biosynthesis, prokaryotes, Fru-6P => UDP-GlcNAc (M00909)
UDP-MurNAc biosynthesis, Fru-6P => UDP-MurNAc (M00995)
UDP-GlcA/GalA biosynthesis, UDP-Glc => UDP-GlcA => UDP-GalA (M00999)
UDP-MurNAc biosynthesis, anhMurNAc => UDP-MurNAc (M00996)
GDP-Man biosynthesis, Fru-6P => GDP-Man (M01000)
GDP-6-deoxy-Tal biosynthesis, GDP-Man => GDP-6-deoxy-Tal (M01019)
